# Carbon fixation in photosynthetic organisms - Pseudomonas monteilii SB3101
KEGG pathway pmot00710
Organism: Pseudomonas monteilii SB3101 (Prokaryotes > Bacteria > other Gammaproteobacteria > Pseudomonas)
Derived from the reference map by orthology, which does not show that the pathway is active here.
Class: Metabolism > Energy metabolism

[CAM (Crassulacean acid metabolism), dark (module M00168, complete in this genome)]
Step 1: Phosphoenolpyruvate + CO2 => Oxaloacetate. Orthophosphate + Oxaloacetate <=> H2O + Phosphoenolpyruvate + CO2 (R00345, EC 4.1.1.31). Catalysed by phosphoenolpyruvate carboxylase: X970_03920.
Step 2: Oxaloacetate => (S)-Malate. (S)-Malate + NAD+ <=> Oxaloacetate + NADH + H+ (R00342, EC 1.1.1.37). Catalysed by malate dehydrogenase: X970_01675.

[Reductive pentose phosphate cycle (Calvin cycle) (module M00165, partly present)]
Step 1: CO2 + D-Ribulose 1,5-bisphosphate => 3-Phospho-D-glycerate. Reaction R00024. No gene is listed for this step.
Step 2: 3-Phospho-D-glycerate => 3-Phospho-D-glyceroyl phosphate. ATP + 3-Phospho-D-glycerate <=> ADP + 3-Phospho-D-glyceroyl phosphate (R01512, EC 2.7.2.3). Catalysed by phosphoglycerate kinase: X970_23370.
Step 3: 3-Phospho-D-glyceroyl phosphate => D-Glyceraldehyde 3-phosphate. D-Glyceraldehyde 3-phosphate + Orthophosphate + NAD+ <=> 3-Phospho-D-glyceroyl phosphate + NADH + H+ (R01061, EC 1.2.1.12). Catalysed by glyceraldehyde 3-phosphate dehydrogenase (phosphorylating): gapA (X970_03385), X970_06615.
Step 4: D-Glyceraldehyde 3-phosphate <=> Glycerone phosphate (R01015, EC 5.3.1.1). Catalysed by triosephosphate isomerase (TIM): X970_22145.
Step 5: D-Glyceraldehyde 3-phosphate + Glycerone phosphate => D-Fructose 1,6-bisphosphate. D-Fructose 1,6-bisphosphate <=> Glycerone phosphate + D-Glyceraldehyde 3-phosphate (R01068, EC 4.1.2.13). Catalysed by fructose-bisphosphate aldolase, class II: X970_23355.
Step 6: D-Fructose 1,6-bisphosphate => D-Fructose 6-phosphate. D-Fructose 1,6-bisphosphate + H2O <=> D-Fructose 6-phosphate + Orthophosphate (R00762, EC 3.1.3.11). Catalysed by fructose-1,6-bisphosphatase I: X970_23760.
Step 7: D-Fructose 6-phosphate + D-Glyceraldehyde 3-phosphate <=> D-Erythrose 4-phosphate + D-Xylulose 5-phosphate (R01067, EC 2.2.1.1). Catalysed by transketolase: X970_09170, X970_09175, X970_16250, X970_23380.
Step 8: D-Erythrose 4-phosphate + Glycerone phosphate => Sedoheptulose 1,7-bisphosphate. Sedoheptulose 1,7-bisphosphate <=> Glycerone phosphate + D-Erythrose 4-phosphate (R01829, EC 4.1.2.13). Catalysed by fructose-bisphosphate aldolase, class II: X970_23355.
Step 9: From the product of step 7: D-Erythrose 4-phosphate + D-Fructose 6-phosphate => Sedoheptulose 7-phosphate + D-Glyceraldehyde 3-phosphate. Sedoheptulose 7-phosphate + D-Glyceraldehyde 3-phosphate <=> D-Erythrose 4-phosphate + D-Fructose 6-phosphate (R08575, EC 2.2.1.2). Catalysed by transaldolase: X970_06705.
Step 10: From the product of step 8: Sedoheptulose 1,7-bisphosphate => Sedoheptulose 7-phosphate. Reaction R01845. No gene is listed for this step.
Step 11: Sedoheptulose 7-phosphate + D-Glyceraldehyde 3-phosphate <=> D-Ribose 5-phosphate + D-Xylulose 5-phosphate (R01641, EC 2.2.1.1). Catalysed by transketolase: X970_09170, X970_09175, X970_16250, X970_23380.
Step 12: D-Ribose 5-phosphate <=> D-Ribulose 5-phosphate (R01056, EC 5.3.1.6). Catalysed by ribose 5-phosphate isomerase A: X970_24320.
Step 13: From the product of step 11: D-Xylulose 5-phosphate => D-Ribulose 5-phosphate. D-Ribulose 5-phosphate <=> D-Xylulose 5-phosphate (R01529, EC 5.1.3.1). Catalysed by ribulose-phosphate 3-epimerase: X970_00440.
Step 14: D-Ribulose 5-phosphate => D-Ribulose 1,5-bisphosphate. Reaction R01523. No gene is listed for this step.

[Further reactions]
- Oxaloacetate => Phosphoenolpyruvate. ATP + Oxaloacetate <=> ADP + Phosphoenolpyruvate + CO2 (R00341, EC 4.1.1.49). Catalysed by phosphoenolpyruvate carboxykinase (ATP): X970_27065.
- (S)-Malate <=> Pyruvate + CO2. (S)-Malate + NADP+ <=> Pyruvate + CO2 + NADPH + H+ (R00216, EC 1.1.1.40). Catalysed by malate dehydrogenase (oxaloacetate-decarboxylating)(NADP+): X970_23970.

[Modules complete in this genome]
- CAM (Crassulacean acid metabolism), dark (M00168)
